Rhodosporidium toruloides-GEM_v1.3.0 (ranaabarghout/kinGEMs): Glycosylphosphatidylinositol (GPI)-anchor biosynthesis
Organism: Rhodotorula toruloides NP11
5 reactions and 5 genes.
The model file names no subsystems; reactions are grouped by the subsystem or pathway that their identifiers have in BiGG, VMH, KEGG or MetaCyc, so a group may be only a fragment of its pathway.

1. GPI-anchor assembly, step 2, EC 3.5.1.89
   6-(N-acetyl-alpha-D-glucosaminyl)-1-phosphatidyl-1D-myo-inositol + H2O -> 6-(alpha-D-glucosaminyl)-1-phosphatidyl-1D-myo-inositol + acetate + H+  (endoplasmic reticulum)
   Genes: RHTO_07749
   Note: Included by getModelFromHomology

2. acylation of GPI inositol at 2 position, GPI-anchor assembly, step 3, EC 2.3.-.-
   6-(alpha-D-glucosaminyl)-1-phosphatidyl-1D-myo-inositol + palmitoyl-CoA -> 6-(alpha-D-glucosaminyl)-O-acyl-1-phosphatidyl-1D-myo-inositol + CoA  (endoplasmic reticulum)
   Genes: RHTO_01266
   Note: Included by getModelFromHomology

3. GPI-anchor assembly, step 6, EC 2.-.-.-
   6-O-[alpha-D-mannosyl-(1->4)-alpha-D-glucosaminyl]-O-acyl-1-phosphatidyl-1D-myo-inositol + phosphatidylethanolamine backbone -> 6-O-{2-O-[(2-aminoethyl)phosphoryl]-alpha-D-mannosyl-(1->4)-alpha-D-glucosaminyl}-O-acyl-1-phosphatidyl-1D-myo-inositol  (endoplasmic reticulum)
   Genes: RHTO_04504
   Note: Included by getModelFromHomology

4. GPI-anchor assembly, step 7, EC 2.4.1.-
   6-O-{2-O-[(2-aminoethyl)phosphoryl]-alpha-D-mannosyl-(1->4)-alpha-D-glucosaminyl}-O-acyl-1-phosphatidyl-1D-myo-inositol + dolichyl D-mannosyl phosphate -> 6-O-{alpha-D-mannosyl-(1->6)-2-O-[(2-aminoethyl)phosphoryl]-alpha-D-mannosyl-(1->4)-alpha-D-glucosaminyl}-O-acyl-1-phosphatidyl-1D-myo-inositol + dolichyl phosphate  (endoplasmic reticulum)
   Genes: RHTO_01588
   Note: Included by getModelFromHomology

5. GPI-anchor assembly, step 9, EC 2.-.-.-
   6-O-{alpha-D-mannosyl-(1->2)-alpha-D-mannosyl-(1->6)-2-O-[(2-aminoethyl)phosphoryl]-alpha-D-mannosyl-(1->4)-alpha-D-glucosaminyl}-O-acyl-1-phosphatidyl-1D-myo-inositol + phosphatidylethanolamine backbone -> 6-[6-(2-aminoethylphosphoryl)-alpha-mannosyl-(1->6)-2-(2-aminoethylphosphoryl)-alpha-mannosyl-(1->6)-alpha-2-(2-aminoethylphosphoryl)mannosyl-(1->4)-alpha-glucosaminyl]-O-acyl-1-phosphatidyl-1D-myo-inositol + diglyceride backbone  (endoplasmic reticulum)
   Genes: RHTO_04838
   Note: Included by getModelFromHomology

Genes: RHTO_01266, RHTO_07749, RHTO_04504, RHTO_01588, RHTO_04838